Spirodela_polyrhiza_SEED_model (dengxiao01/model_contorl): Valine, leucine and isoleucine degradation
Organism: Spirodela polyrhiza
9 reactions and 1 gene.
The model file names no subsystems; reactions are grouped by the subsystem or pathway that their identifiers have in BiGG, VMH, KEGG or MetaCyc, so a group may be only a fragment of its pathway.

reaction | equation | compartment | EC | gene rule | PMID
Isoleucine transaminase | 2-Oxoglutarate + L-Isoleucine ⇌ L-Glutamate + 3MOP | cytosol_0 | 2.6.1.42 | Spipo9G0024600 | -
branched chain amino acid transaminase | 2-Oxoglutarate + L-Leucine ⇌ L-Glutamate + 4MOP | cytosol_0 | 2.6.1.42, 2.6.1.6, 2.6.1.67 | Spipo9G0024600 | -
Valine transaminase | 2-Oxoglutarate + L-Valine ⇌ L-Glutamate + 3-Methyl-2-oxobutanoate | cytosol_0 | 2.6.1.42, 2.6.1.6 | Spipo9G0024600 | -
Isoleucine transaminase d0 | 2-Oxoglutarate + L-Isoleucine ⇌ L-Glutamate + 3MOP | stroma_0 | 2.6.1.42 | Spipo9G0024600 | -
branched chain amino acid transaminase d0 | 2-Oxoglutarate + L-Leucine ⇌ L-Glutamate + 4MOP | stroma_0 | 2.6.1.42, 2.6.1.6, 2.6.1.67 | Spipo9G0024600 | -
Valine transaminase d0 | 2-Oxoglutarate + L-Valine ⇌ L-Glutamate + 3-Methyl-2-oxobutanoate | stroma_0 | 2.6.1.42, 2.6.1.6 | Spipo9G0024600 | -
Isoleucine transaminase m0 | 2-Oxoglutarate + L-Isoleucine ⇌ L-Glutamate + 3MOP | mitochondria_0 | 2.6.1.42 | Spipo9G0024600 | -
branched chain amino acid transaminase m0 | 2-Oxoglutarate + L-Leucine ⇌ L-Glutamate + 4MOP | mitochondria_0 | 2.6.1.42, 2.6.1.6, 2.6.1.67 | Spipo9G0024600 | -
Valine transaminase m0 | 2-Oxoglutarate + L-Valine ⇌ L-Glutamate + 3-Methyl-2-oxobutanoate | mitochondria_0 | 2.6.1.42, 2.6.1.6 | Spipo9G0024600 | -